AGORA2 Escherichia coli MS 146 1: Histidine metabolism
Organism: Escherichia coli MS 146 1
16 reactions and 17 genes.

1. ATP phosphoribosyltransferase, EC 2.4.2.17
   ATP + 5-Phospho-alpha-D-ribose 1-diphosphate => Diphosphate + 1-(5-Phosphoribosyl)-ATP  (cytosol)
   Genes: 749540.3.4765_1.peg

2. phosphoribosyl-ATP pyrophosphatase, EC 3.6.1.31
   H2O + 1-(5-Phosphoribosyl)-ATP => H+ + Diphosphate + 1-(5-Phosphoribosyl)-AMP  (cytosol)
   Genes: 749540.3.4758_5_4.peg

3. phosphoribosyl-AMP cyclohydrolase, EC 3.5.4.19
   H2O + 1-(5-Phosphoribosyl)-AMP => 1-(5-Phosphoribosyl)-5-[(5-phosphoribosylamino)methylideneamino]imidazole-4-carboxamide  (cytosol)
   Genes: 749540.3.4758_5_4.peg

4. 1-(5-phosphoribosyl)-5-[(5-phosphoribosylamino)methylideneamino)imidazole-4-carboxamide isomerase, EC 5.3.1.16
   1-(5-Phosphoribosyl)-5-[(5-phosphoribosylamino)methylideneamino]imidazole-4-carboxamide <=> 5-[(5-phospho-1-deoxyribulos-1-ylamino)methylideneamino]-1-(5-phosphoribosyl)imidazole-4-carboxamide  (cytosol)
   Genes: 749540.3.4760_6.peg

5. Imidazole-glycerol-3-phosphate synthase, EC 2.4.2.-
   L-glutamine + 5-[(5-phospho-1-deoxyribulos-1-ylamino)methylideneamino]-1-(5-phosphoribosyl)imidazole-4-carboxamide => 5-Amino-1-(5-Phospho-D-ribosyl)imidazole-4-carboxamide + D-erythro-1-(Imidazol-4-yl)glycerol 3-phosphate + L-glutamate + H+  (cytosol)
   Genes: 749540.3.4761_7.peg

6. imidazoleglycerol-phosphate dehydratase, EC 4.2.1.19
   D-erythro-1-(Imidazol-4-yl)glycerol 3-phosphate => H2O + 3-(Imidazol-4-yl)-2-oxopropyl phosphate  (cytosol)
   Genes: 749540.3.4762_11_8.peg

7. Histidinol-phosphate aminotransferase (EC 2.6.1.9)
   2-Oxoglutarate + L-Histidinol phosphate <=> L-glutamate + 3-(Imidazol-4-yl)-2-oxopropyl phosphate  (cytosol)
   Genes: 749540.3.4763_9.peg

8. formimidoylglutamase, EC 3.5.3.8
   N-Formimidoyl-L-glutamate + H2O + H+ => Formamide + L-glutamate  (cytosol)
   Genes: HMPREF9543_RS11690

9. histidinol-phosphatase, EC 3.1.3.15
   H2O + L-Histidinol phosphate => L-Histidinol + phosphate  (cytosol)
   Genes: 749540.3.4762_11_8.peg

10. histidinol dehydrogenase, EC 1.1.1.23
   H2O + L-Histidinol + 2 NAD+ => 3 H+ + L-histidine + 2 NADH  (cytosol)
   Genes: 749540.3.4764_15.peg

11. Histidine Decarboxylase, EC 4.1.1.22, 4.1.1.28
   H+ + L-histidine => CO2 + Histamine  (cytosol)
   Genes: WP_001005586.1 or HMPREF9543_RS14125

12. L-histidinol:NAD+ oxidoreductase
   L-Histidinol + NAD+ <=> H+ + L-Histidinal + NADH  (cytosol)
   Genes: (WP_024198577.1 or HMPREF9543_RS00360) or (WP_024198577.1 or HMPREF9543_RS00360)

13. L-histidinal:NAD+ oxidoreductase
   H2O + L-Histidinal + NAD+ => 2 H+ + L-histidine + NADH  (cytosol)
   Genes: (HMPREF9543_RS00360 or WP_024198577.1) or (HMPREF9543_RS00360 or WP_024198577.1)

14. Imidazole Acetaldeyde Dehydrogenase, EC 1.2.1.3
   H2O + imidazole-4-acetaldehyde + NAD+ => 2 H+ + imidazol-4-ylacetate + NADH  (cytosol)
   Genes: WP_000115954.1 or WP_000153502.1 or WP_000183980.1

15. iad[c] amidohydrolase, EC 3.5.1.4
   H2O + Indole-3-acetamide => indole-3-acetate + Ammonium  (cytosol)
   Genes: HMPREF9543_RS07355

16. N-Formyl-L-aspartate amidohydrolase
   H2O + N-Formyl-L-aspartate <=> L-aspartate + Formate  (cytosol)
   Genes: HMPREF9543_RS02495

Genes: 749540.3.4765_1.peg, HMPREF9543_RS11690, WP_001005586.1, HMPREF9543_RS14125, 749540.3.4764_15.peg, WP_024198577.1, HMPREF9543_RS00360, 749540.3.4762_11_8.peg, 749540.3.4763_9.peg, 749540.3.4761_7.peg, WP_000115954.1, WP_000153502.1, WP_000183980.1, HMPREF9543_RS07355, HMPREF9543_RS02495, 749540.3.4758_5_4.peg, 749540.3.4760_6.peg